One subsystem of Path2Models BMID000000140603, a genome-scale metabolic model of Synechococcus sp. (strain WH7803): 1 reaction and 1 gene.
The model assigns no subsystems; reactions are grouped by the KEGG pathway of their KEGG reaction, so a group may be only a fragment of its pathway. Arrows are two-way because the pipeline did not curate directions.

1. epsilon-Caprolactone lactonohydrolase, EC 3.1.1.-, 3.1.1.17
   H2O + hexano-6-lactone <-> H(+) + 6-hydroxyhexanoate  (intracellular)
   Genes: SynWH7803_0722

Subsystem: Caprolactam degradation